Generated by homology with MetaCyc database (JunGeng/Microbiota-D3): Reactions with no subsystem
Organism: Akkermansia muciniphila
206 reactions and 205 genes.

reaction | equation | compartment | EC | gene rule | PMID
L-iditol dehydrogenase;L-iditol 2-dehydrogenase | L-iditol + NAD+ ⇌ keto-L-sorbose + NADH + H+ | system | 1.1.1.14 | WP_012421139.1 | -
isopentenol kinase | ATP + isopentenol → ADP + dimethylallyl phosphate + H+ | system | - | WP_012421040.1 | -
glycolate dehydrogenase | ETR-Quinones + glycolate → ETR-Quinols + glyoxylate | system | 1.1.99.14 | WP_012420503.1 | -
galactoside-arabinose galactohydrolase | 3-O-beta-D-galactopyranosyl-D-arabinose + H2O → aldehydo-D-arabinose + beta-D-galactopyranose | system | - | WP_012419872.1 or WP_012420699.1 | -
tRNA (5-methoxycarbonylmethoxyuridine)-ribose methyltransferase | 5-methoxycarbonylmethoxyU34-tRNA + S-Adenosyl-L-methionine → S-adenosyl-L-homocysteine + H+ + a 5-(methoxycarbonylmethoxy)-2'-O-methyluridine34 in tRNA | system | - | WP_012420609.1 | -
S-adenosylhomocysteine deaminase | S-adenosyl-L-homocysteine + H2O → ammonium + S-Inosyl-L-homocysteine | system | 3.5.4.28 | WP_157738275.1 | -
isobutyraldehyde reductase | isobutanal + NADPH + H+ → isobutanol + NADP+ | system | - | WP_012419826.1 | -
tRNA threonylcarbamoyladenosine dehydratase | ATP + N6-L-threonylcarbamoyladenine37-tRNAs → ADP + Cyclic-N6-threonylcarbamoyl-A37-tRNAs + H+ + phosphate | system | - | WP_012419133.1 | -
tRNA m6t6A37 methyltransferase | N6-L-threonylcarbamoyladenine37-tRNAs + S-Adenosyl-L-methionine → S-adenosyl-L-homocysteine + N6-met-threonylcarbamoyl-A37-tRNAs + H+ | system | - | WP_042447450.1 | -
UDP-N-acetylmuramate:L-alanyl-gamma-D-glutamyl-meso-diaminoheptanedioate-D-alanine ligase | ATP + L-alanyl-gamma-D-glutamyl-meso-2,6-diaminopimeloyl-D-alanine + UDP-N-acetyl-alpha-D-muramate → ADP + H+ + phosphate + UDP-N-acetylmuramoyl-L-alanyl-gamma-D-glutamyl-meso-2,6-diaminopimeloyl-D-alanine | system | 6.3.2.45 | WP_012419733.1 | -
oxidized nucleoside triphosphate pyrophosphohydrolase;2-hydroxy-dATP diphosphatase | 2-hydroxy-dATP + H2O → 2-hydroxy-dAMP + diphosphate + H+ | system | 3.6.1.56 | GOZ73_RS00425 | 11756418, 11139615
inosine triphosphate pyrophosphatase | ITP + H2O → IMP + diphosphate + H+ | system | 3.6.1.66, 3.6.1.9 | WP_042448847.1 | -
GTPase;GTP triphosphatase;GTP phosphatase;GTP phosphohydrolase;GTPase, ribosome-stimulated | GTP + H2O → GDP + H+ + phosphate | system | 3.6.5.1, 3.6.5.2, 3.6.5.3, 3.6.5.4, 3.6.5.5, 3.6.5.6, 3.6.1.15 | der or WP_012419525.1 or WP_012419639.1 or WP_012419774.1 or lepA or tuf or hypB or meaB | -
sucrose kinase | ATP + sucrose ⇌ ADP + sucrose 6G-phosphate + H+ | system | - | WP_012419903.1 | 21931163
L-glyceraldehyde 3-phosphate reductase | L-glyceraldehyde 3-phosphate + NADPH + H+ → sn-glycerol 3-phosphate + NADP+ | system | - | WP_012420563.1 | -
beta-galactosidase | alpha-lactose ⇌ allolactose | system | - | WP_012419872.1 or WP_012420699.1 | -
allothreonine acetaldehyde-lyase (glycine-forming) | ALLO-THR → acetaldehyde + glycine | system | - | rpiB | -
2-oxobutanoate aminotransferase | 2-oxobutanoate + Aminated-Amine-Donors ⇌ 2-Aminobutyrate + Deaminated-Amine-Donors | system | - | WP_012420524.1 | -
3 methyl-adenine DNA glycosylase | DNA-3-methyladenines + H2O → 3-methyladenine + DNA with removed adenine mismatch leaving an AP site | system | 3.2.2.20 | WP_012421016.1 | -
FMN phosphatase | FMN + H2O → phosphate + riboflavin | system | 3.1.3.102 | WP_012420585.1 | -
riboflavin reductase | NADPH + 2 H+ + riboflavin → reduced riboflavin + NADP+ | system | 1.5.1.30 | WP_012419683.1 | -
fructose-1-phosphatase | beta-D-fructofuranose 1-phosphate + H2O → beta-D-fructofuranose + phosphate | system | - | WP_012420683.1 | -
4-nitrobenzaldehyde reductase | 4-nitrobenzaldehyde + NADPH + H+ → 4-nitrobenzyl alcohol + NADP+ | system | 1.1.1.91 | WP_012420832.1 | -
dTTP pyrophosphatase;dTTP pyrophosphohydrolase | dTTP + H2O → diphosphate + H+ + dTMP | system | 3.6.1.9 | WP_012419638.1 | -
examinopeptidase | Exoaminopeptidase-Substrates + H2O → Amino-Acids-20 + 2 H+ + C-terminal proteinogenic amino-acid residue | system | - | GOZ73_RS03000 or GOZ73_RS04180 or WP_012420144.1 | -
purine nucleoside phosphoramidase | GMP-N-epsilon-(N-alpha-acetyl lysine methyl ester) 5'-phosphoramidate + H2O → N-alpha-acetyl lysine methyl ester + GMP | system | - | WP_012419326.1 | -
protein-(glutamine-N5) methyltransferase | -Gln- + S-Adenosyl-L-methionine → S-adenosyl-L-homocysteine + H+ + N(5)-methyl-L-glutamine residue | system | 2.1.1.297 | WP_012419104.1 | -
peptidoglycan DD-endopeptidase MepM;murein DD-endopeptidase;peptidoglycan DD-endopeptidase MepH;meso-diaminopimelic acid-D-alanyl endopeptidase | CPD0-1181 + H2O → CPD0-1182 + CPD0-1183 | system | - | WP_012419497.1 | -
serine endoprotease | General-Protein-Substrates + H2O → 2 H+ + 2 C-terminal proteinogenic amino-acid residue | system | - | WP_081429071.1 | -
cysteine sulfinate desulfinase | 3-sulfino-L-alanine + H2O → L-alanine + H+ + sulfite | system | - | WP_012419252.1 | -
xanthosine triphosphate pyrophosphatase | H2O + XTP → diphosphate + H+ + XMP | system | 3.6.1.66 | WP_042448847.1 | -
xanthosine-5'-phosphate:ammonia ligase (AMP-forming) | ammonium + ATP + XMP → AMP + GMP + diphosphate + 2 H+ | system | - | WP_012419789.1 | -
deoxyinosine triphosphate pyrophosphatase | dITP + H2O → dIMP + diphosphate + H+ | system | 3.6.1.66 | WP_042448847.1 | -
D-tartrate dehydratase | D-tartrate ⇌ oxaloacetate + H2O | system | 4.2.1.81 | GOZ73_RS11705 | -
L-aspartate oxidase | fumarate + L-aspartate → 2-iminosuccinate + H+ + succinate | system | - | WP_012420120.1 | -
UDP-glucuronate:LPS(HepIII) glycosyltransferase | glucosyl-(heptosyl)3-Kdo2-lipid A-phosphate + UDP-alpha-D-glucuronate → glucosyl-(heptosyl)3-glucosyluronate-Kdo2-lipid A-phosphate + H+ + UDP | system | 2.4.1.17 | WP_012419988.1 | -
AMP kinase (GTP) | AMP + GTP → ADP + GDP | system | 2.7.4.4 | WP_012419981.1 | 8650159
GTP:adenosylcobinamide phosphotransferase | adenosylcobinamide + GTP → adenosyl-cobinamide phosphate + GDP + H+ | system | 2.7.1.156 | WP_042448227.1 | -
ATPase;ATP phosphatase;ATP triphosphatase | ATP + H2O → ADP + H+ + phosphate | system | 3.6.1.15, 3.6.1.3 | WP_012419498.1 | -
arginine kinase | L-arginine + ATP ⇌ ADP + Nomega-phospho-L-arginine + H+ | system | 2.7.3.3 | GOZ73_RS00335 | -
alpha fucosidase;alpha-fucosidase | alpha-L-fucoside + H2O → Alcohols + L-Fucose | system | 3.2.1.51 | WP_012419446.1 or WP_012419894.1 | -
alkaline phosphatase | Orthophosphoric-Monoesters + H2O → Alcohols + phosphate | system | 3.1.3.1 | WP_012419918.1 | -
N-acetylhexosamine kinase | ATP + N-acetyl-D-hexosamines ⇌ ADP + N-acetyl-a-D-hexosamine-1-phosphates + H+ | system | 2.7.1.162 | GOZ73_RS00155 or GOZ73_RS04885 or WP_012421123.1 | -
2-acylglycerophosphoethanolamine acyltransferase | 2-ACYL-GPE + Acyl-[acyl-carrier protein] ⇌ Acyl carrier protein + L-1-PHOSPHATIDYL-ETHANOLAMINE | system | 2.3.1.40 | WP_157738277.1 | -
acyl-ACP synthetase | Acyl carrier protein + ATP + octanoate → AMP + Octanoyl-ACP + diphosphate | system | 6.2.1.47 | WP_157738277.1 | -
acyl-ACP synthetase | Acyl carrier protein + ATP + CPD66-39 → AMP + diphosphate + Saturated-Fatty-Acyl-ACPs | system | - | WP_157738277.1 | -
O6-alkylguanine-DNA-alkyltransferase;O-6-methylguanine-DNA methyltransferase | DNA (CONTAINING 6-O-METHYLGUANINE) + PROT-CYS → DNA-Guanines + Protein-S-methyl-L-cysteine | system | 2.1.1.63 | WP_123038936.1 | -
L-serine dehydratase;L-serine ammonia-lyase;serine deaminase;L-serine deaminase | L-serine → ammonium + pyruvate | system | 4.3.1.17 | WP_012420308.1 | -
D-alanine transaminase | D-alanine + pyridoxal 5'-phosphate ⇌ pyridoxamine 5'-phosphate + pyruvate | system | - | rpiB | -
pyruvate-flavodoxin oxidoreductase;pyruvate flavodoxin oxidoreductase | CoA + Oxidized-flavodoxins + H+ + pyruvate ⇌ acetyl-CoA + CO2 + Reduced-flavodoxins | system | 1.2.7.1 | nifJ | -
phosphinothricin N-acetyltransferase | acetyl-CoA + L-phosphinothricin → CoA + N-acetylphosphinothricin + H+ | system | 2.3.1.183 | WP_012420962.1 | -
histone acetyltransferase | acetyl-CoA + 3-methylcrotonoyl-CoA-carboxylase-lysine → CoA + CPD3O-0 + H+ | system | 2.3.1.48 | WP_012419113.1 | -
maltose O-acetyltransferase | acetyl-CoA + Maltose → CoA + 6-O-acetyl-alpha-D-glucopyranosyl-(1rarr4)-D-glucose | system | 2.3.1.79 | WP_012419438.1 or GOZ73_RS04845 | -
pyruvate formate lyase activating enzyme;Pfl-activating enzyme | -Gly- + Reduced-flavodoxins + S-Adenosyl-L-methionine → 5'-deoxyadenosine + FMNH + -Gly(.)- + L-methionine + H+ | system | 1.97.1.4 | WP_012420578.1 | -
carbamoyltransferase | ATP + carbamoyl phosphate + C-terminal L-cysteine + H2O → AMP + C-terminal S-carboxamide-L-cysteinyl residue + diphosphate + H+ + phosphate | system | - | WP_012420438.1 | -
[HypE]-S-carboxamide dehydratase | ATP + C-terminal S-carboxamide-L-cysteinyl residue → ADP + HypE-S-cyanate + H+ + phosphate | system | - | WP_012420441.1 | 15291820
DNA-AP site lyase | DNA containing an apurinic/apyrimidinic site → 3-terminal-unsaturated-sugars + 5-Phospho-terminated-DNAs + H+ | system | 4.2.99.18 | WP_012419602.1 | -
DNA ligase | 3-Hydroxy-Terminated-DNAs + 5-Phospho-terminated-DNAs + NAD+ → AMP + DNA-N + beta-nicotinamide D-ribonucleotide + H+ | system | 6.5.1.6, 6.5.1.2 | WP_012419073.1 | -
lipoyl-protein ligase | Gcv-H + Lipoyl-ACP → Acyl carrier protein + PROTEIN-LIPOYLLYSINE + H+ | system | - | WP_012419717.1 | -
methionine aminopeptidase | Protein-With-N-Terminal-Met + H2O → L-methionine + N-Terminal amino acid | system | 3.4.11.18 | map | -
peptide deformylase | (2S)-2-(formylamino)-4-(methylthio)butanoyl + H2O → formate + (2S)-2-ammonio-4-(methylsulfanyl)butanoyl | system | 3.5.1.88 | def | -
perakine reductase | perakine + NADPH + H+ → raucaffrinoline + NADP+ | system | 1.1.1.317 | WP_012420834.1 or WP_099421499.1 | -
3-oxomeromycolyl-[acp] reductase | 3-Oxoacyl-[acyl-carrier protein] + NADPH + H+ → (R)-3-Hydroxyacyl-[acyl-carrier protein] + NADP+ | system | - | WP_012420428.1 | -
tripeptide aminopeptidase | L-amino acid tripeptide zwitterion + H2O → Amino-Acids-20 + DIPEPTIDES | system | 3.4.11.4 | WP_012420969.1 | -
beta-galactosidase | Beta-D-Galactosides + H2O → Galactose + Non-Galactosylated-Galactose-Acceptors | system | 3.2.1.23 | GOZ73_RS09395 | -
chondroitin N-acetylgalactosamine-6-sulfatase | Chondroitin-GalNAc-6S + H2O → Chondroitin-N-acetyl-galactosamines + H+ + sulfate | system | 3.1.6.4 | WP_012419544.1 or WP_157738234.1 | -
N-acetylgalactosamine-4-sulfatase | CHONDROITIN-4-SULFATE + H2O → Chondroitin-N-acetyl-galactosamines + H+ + sulfate | system | 3.1.6.12 | WP_157738256.1 | -
alpha-galactosidase | Alpha-D-Galactosides + H2O → alpha-D-galactopyranose + Non-Galactosylated-Galactose-Acceptors | system | 3.2.1.22 | WP_012419903.1 | -
3-oxo-behenoyl-[acp] reductase;3-oxoacyl-[acyl-carrier-protein] reductase | 3-oxo-behenoyl-ACPs + NADPH + H+ → NADP+ + R-3-hydroxybehenoyl-ACPs | system | 1.1.1.100 | WP_012420428.1 | -
heme d synthase | hydrogen peroxide + Heme-b → Heme D | system | - | WP_081429233.1 | -
[protein]-3-O-(N-acetyl-D-glucosaminyl)-L-serine O-N-acetyl-alpha-D-glucosaminase | Protein-N-acetyl-D-glucosamin-L-serine + H2O → N-acetyl-alpha-D-glucosamine + Protein-L-serines | system | 3.2.1.169 | WP_012419113.1 | -
[protein]-3-O-(N-acetyl-D-glucosaminyl)-L-threonine O-N-acetyl-alpha-D-glucosaminase | O-(N-acetyl-beta-D-glucosaminyl)-L-threonine residue + H2O → N-acetyl-alpha-D-glucosamine + -Thr- | system | 3.2.1.169 | WP_012419113.1 | -
undecaprenyl-phosphate galactose phosphotransferase | UDP-alpha-D-galactose + di-trans,octa-cis-undecaprenyl phosphate ⇌ alpha-D-galactosyl-diphosphoundecaprenol + UMP | system | 2.7.8.6 | WP_081429125.1 | -
tRNA pseudouridine55 synthase | a tRNA uridine55 → a pseudouridine55 in tRNA | system | 5.4.99.25 | truB | -
23S rRNA pseudouridine1911/1915/1917 synthase | 23S-rRNA-uridine1911-1915-1917 → 23S-rRNA-pseudouridine1911-1915-1917 | system | 5.4.99.23 | WP_012419070.1 or WP_012420478.1 | -
23S rRNA pseudouridine2604 synthase | 23S-rRNA-uridine2604 → 23S-rRNA-pseudouridine2604 | system | 5.4.99.21 | WP_012419300.1 | -
23S rRNA pseudouridine2457 synthase | 23S-rRNA-uridine2457 → 23S-rRNA-pseudouridine2457 | system | 5.4.99.20 | GOZ73_RS08875 | -
16S rRNA pseudouridine516 synthase | 16S-rRNA-uridine516 → 16S-rRNA-pseudouridine516 | system | 5.4.99.19 | WP_012420479.1 | -
tyrosine kinase;tyrosine-protein kinase;protein-tyrosine kinase | ATP + Protein-Tyrosines → ADP + H+ + L-tyrosine-phosphate residue | system | 2.7.10.2, 2.7.12.1, 2.7.10.1 | WP_012420199.1 or GOZ73_RS07490 | -
purine triphosphate:adenosylcobinamide phosphotransferase;adenosylcobinamide kinase | adenosylcobinamide + NTP → adenosyl-cobinamide phosphate + H+ + NDP | system | 2.7.1.156 | WP_042448227.1 | -
keratan galactose-6-sulfatase | Keratan-Gal-6S + H2O → Keratan-galactose + H+ + sulfate | system | 3.1.6.4 | WP_012419544.1 or WP_157738234.1 | -
O4-methylthymine-DNA methyltransferase;O-4-methylthymine-DNA methyltransferase | CPD-19186 + PROT-CYS → Protein-S-methyl-L-cysteine + a thymine in DNA | system | 2.1.1.63 | WP_123038936.1 | -
phenylalanyl-tRNAmdashprotein transferase | Charged-PHE-tRNAs + (2S)-2,6-diammoniohexanoyl → L-phenylalanyl-L-lysyl-Protein + PHE-tRNAs + H+ | system | 2.3.2.6 | WP_012421000.1 | -
tRNA (cytidine-2'-O)-ribose methyltransferase | Cytidine-34-tRNAs + S-Adenosyl-L-methionine → 2-O-Methylcytidine-34-tRNAs + S-adenosyl-L-homocysteine + H+ | system | 2.1.1.207 | WP_012420609.1 | -
peptidyl-tRNA hydrolase | N-Substituted-Aminoacyl-tRNA + H2O → N-Substituted-Amino-Acids + H+ + an uncharged tRNA | system | 3.1.1.29 | WP_012421144.1 | -
tRNA (guanine37-N1)-methyltransferase;tRNA m1G37 methyltransferase | Guanine37-in-tRNA + S-Adenosyl-L-methionine → S-adenosyl-L-homocysteine + H+ + an N1-methylguanine37 in tRNA | system | 2.1.1.228 | WP_042448603.1 | -
tRNA-dihydrouridine synthase;tRNA-dihydrouridine16 synthase | NADPH + H+ + a tRNA containing uridine → NADP+ + a tRNA containing 5,6-dihydrouridine | system | - | dusB | 11983710
tRNA (5-carboxymethylaminomethyluridine)-ribose methyltransferase | 5-carbo-me-ami-me-ur-34-tRNALeu + S-Adenosyl-L-methionine → 5-CarboxyMeAmMe-2-O-MeU34-tRNALeu + S-adenosyl-L-homocysteine + H+ | system | 2.1.1.207 | WP_012420609.1 | -
15-cis-phytoene synthase | 2 geranylgeranyl diphosphate → 15-cis-phytoene + 2 diphosphate | system | 2.5.1.32 | GOZ73_RS07975 | -
D-aminoacyl-tRNA deacylase | D-aminoacyl-tRNAs + H2O → D-Amino-Acids + H+ + an uncharged tRNA | system | 3.1.1.96 | dtd | -
transport of phosphate | ATP + H2O → ADP + H+ + phosphate | system | 7.3.2.1 | pstB or WP_012420343.1 or WP_012420346.1 | -
lipid II flippase | → | several | - | murJ | -
Transport of L-Ala-D-Glu-meso-A2pm | ATP + H2O → ADP + H+ + phosphate | system | - | WP_012419377.1 or GOZ73_RS05150 or GOZ73_RS10250 or WP_042447484.1 or WP_099421482.1 or WP_102738889.1 | -
Na+ ABC efflux transporter | ATP + H2O → ADP + H+ + phosphate | system | 7.2.2.4 | GOZ73_RS09795 or WP_081429138.1 | -
n-hexane efflux pump | → | several | - | WP_012419167.1 or WP_012419277.1 or WP_012419937.1 or WP_012419938.1 or WP_012421054.1 or WP_051729712.1 or WP_052294409.1 | -
10-formyltetrahydrofolate:L-methionyl-tRNAfMet N-formyltransferase | FORMYL-THF-GLU-N + L-methionyl-tRNA(fMet) → N-formyl-L-methionyl-tRNA(fMet) + H+ + H4PteGlun | system | 2.1.2.9 | fmt | -
phenylalanyl-tRNAmdashprotein transferase | Charged-PHE-tRNAs + (2S)-5-{[amino(iminio)methyl]amino}-2-ammoniopentanoyl → L-phenylalanyl-L-arginyl-Protein + PHE-tRNAs + H+ | system | 2.3.2.6 | WP_012421000.1 | -
tRNAIle-lysidine synthetase | ATP + 16S rRNA cytosine + L-lysine → AMP + Lysidine-tRNA-Ile2 + diphosphate + 2 H+ | system | 6.3.4.19 | WP_012420466.1 | -
murein transpeptidase;peptidoglycan DD transpeptidase | 2 a peptidoglycan dimer (meso-diaminopimelate containing) → a peptidoglycan with D,D cross-links (meso-diaminopimelate containing) + D-alanine | system | 3.4.16.4 | WP_012419704.1 | 11555614
transport of succinate;succinate:H+ symporter;succinate transporter | ⇌ | several | - | WP_012419888.1 | -
dTTP-N-acetylglucosamine diphosphorylase | N-acetyl-alpha-D-glucosamine 1-phosphate + H+ + dTTP → dTDP-N-acetyl-alpha-D-glucosamine + diphosphate | system | - | WP_012419862.1 | -
peptidoglycan-N-acetylglucosamine deacetylase | Peptidoglycans + H2O → acetate + Deacetylated-Peptidoglycan | system | 3.5.1.104 | WP_012420537.1 | -
tRNA adenosine34 deaminase | H+ + H2O + [tRNAArg2]-adenosine34 → ammonium + Hypoxanthine-37-In-tRNA-Alanines | system | - | WP_099421488.1 | -
16S rRNA m5C1407 methyltransferase | 16S-rRNA-cytosine1407 + S-Adenosyl-L-methionine → 16S-rRNA-5-O-methylcytosine1407 + S-adenosyl-L-homocysteine + H+ | system | 2.1.1.178 | WP_012419158.1 | -
16S rRNA 2'-O-ribose C1402 methyltransferase | 16S rRNA cytosine + S-Adenosyl-L-methionine → 16S-rRNA-2-O-methylcytidine1402 + S-adenosyl-L-homocysteine + H+ | system | 2.1.1.198 | WP_012419660.1 | -
tRNA m2A37 methyltransferase | 2 Reduced-2Fe-2S-Ferredoxins + 2 S-Adenosyl-L-methionine + 16S -rRNA adenine → S-adenosyl-L-homocysteine + 5'-deoxyadenosine + L-methionine + 2 Oxidized-2Fe-2S-Ferredoxins + 2-O-methyladenosine1067 in 23S rRNA | system | - | rlmN | -
16S rRNA m62A1518,m62A1519 dimethyltransferase | 16S-rRNA-adenine1518-adenine1519 + 4 S-Adenosyl-L-methionine → 16S-rRNA-N6-dimethyladenine1518-1519 + 4 S-adenosyl-L-homocysteine + 4 H+ | system | 2.1.1.182 | WP_012420167.1 | -
deoxycholate efflux pump | → | several | - | WP_012421053.1 or WP_012421066.1 or WP_051729712.1 | -
quinol:hydrogen peroxide oxidoreductase | 6-decylubiquinol + hydrogen peroxide ⇌ 6-decylubiquinone + 2 H2O | system | - | WP_012420727.1 | -
menadiol:hydrogen peroxide oxidoreductase | hydrogen peroxide + menadiol ⇌ menadione + 2 H2O | system | - | WP_012420132.1 | -
hydroquinone:hydrogen peroxide oxidoreductase | hydrogen peroxide + hydroquinone ⇌ 1,4-benzoquinone + 2 H2O | system | - | WP_012420132.1 | -
beta-D-galactopyranosyl-(1rarr6)-D-galactopyranose 1,6-beta-galactosidase | beta-D-galactopyranosyl-(1rarr6)-D-galactopyranose + H2O → 2 Galactose | system | - | WP_081429109.1 | -
beta-D-galactopyranosyl-(1rarr3)-D-galactopyranose 1,3-beta-galactosidase | beta-D-galactopyranosyl-(1rarr3)-D-galactopyranose + H2O → 2 Galactose | system | 3.2.1.145 | WP_081429109.1 | -
p-nitrophenyl-beta-D-galactoside beta-galactosidase | p-nitrophenyl-beta-D-galactoside + H2O → Galactose + 4-nitrophenol + H+ | system | 3.2.1.23 | WP_081429109.1 | -
Cd2+ transporter | → | several | - | WP_012420520.1 | -
16S rRNA m4C1402 methyltransferase | 16S rRNA cytosine + S-Adenosyl-L-methionine → 16S-rRNA-N4-methylcytidine1402 + S-adenosyl-L-homocysteine + H+ | system | 2.1.1.199 | WP_081429277.1 | -
16S rRNA m5C967 methyltransferase | 16S-rRNA-cytosine967 + S-Adenosyl-L-methionine → 16S-rRNA-5-O-methylcytosine967 + S-adenosyl-L-homocysteine + H+ | system | 2.1.1.176 | WP_012419613.1 | -
23S rRNA m2A2503 methyltransferase | 23S-rRNA-adenine-2503 + 2 Reduced-2Fe-2S-Ferredoxins + 2 S-Adenosyl-L-methionine → 23S-rRNA-2-methyladenine2503 + S-adenosyl-L-homocysteine + 5'-deoxyadenosine + L-methionine + 2 Oxidized-2Fe-2S-Ferredoxins | system | 2.1.1.192 | rlmN | -
lanthionine ABC transporter | ATP + H2O → ADP + H+ + phosphate | system | - | WP_012420238.1 | -
23S rRNA m5U1939 methyltransferase | 23S-rRNA-uracil-1939 + S-Adenosyl-L-methionine → 23S-rRNA 5-methyluridine + S-adenosyl-L-homocysteine + H+ | system | 2.1.1.190 | WP_012419898.1 | -
16S rRNA m3U1498 methyltransferase | 16S rRNA uracil + S-Adenosyl-L-methionine → 16S rRNA containing N3-methylated uridine + S-adenosyl-L-homocysteine + H+ | system | 2.1.1.193 | WP_012420498.1 | -
Cd2+:H+ antiporter | ⇌ | several | - | WP_012419762.1 | -
16S rRNA (cytidine1409-2'-O)-methyltransferase | 16S-rRNA-cytidine1409 + S-Adenosyl-L-methionine → 16S-rRNA-2-O-methylcytidine1409 + S-adenosyl-L-homocysteine + H+ | system | 2.1.1.227 | WP_012420857.1 | -
3'-PO4/5'-OH RNA ligase | 3'-phosphate-terminated RNA + 5Prime-OH-Terminated-RNAs + GTP → GMP + diphosphate + RNA-Holder | system | 6.5.1.8 | WP_012419956.1 | -
export of Ag+ | → | several | - | GOZ73_RS00605 or WP_012420100.1 or WP_012421067.1 | -
K+ : H+ antiporter KefB;K+ : H+ antiporter KefC;K+:H+ antiporter;Na+/K+:H+ antiporter ChaA | ⇌ | several | - | WP_012419763.1 or WP_012420318.1 | -
deoxycholate efflux pump | → | several | - | WP_012419824.1 | -
23S rRNA 2'-O-ribose G2251 methyltransferase | 23S-rRNA-guanine-2551 + S-Adenosyl-L-methionine → 2-O-methylguanosine2251 in 23S rRNA + S-adenosyl-L-homocysteine + H+ | system | 2.1.1.185 | WP_099421498.1 | -
RNA ligase | 5Prime-OH-Terminated-RNAs + 2',3'-cyclic-phosphate-terminated RNA + GTP + H2O → GMP + diphosphate + H+ + RNA-Holder | system | 6.5.1.8 | WP_012419956.1 | -
chloride:H+ antiporter;chloride:H+ antiporter ClcA | ⇌ | several | - | WP_012419421.1 or WP_012421073.1 | -
23S rRNA m5C1962 methyltransferase | 23S-rRNA-cytosine-1962 + S-Adenosyl-L-methionine → 23S-rRNA-5-methylcytosine1962 + S-adenosyl-L-homocysteine + H+ | system | 2.1.1.191 | WP_012420850.1 or WP_012420853.1 or WP_123038950.1 | -
23S rRNA (cytidine1920-2'-O)-methyltransferase | 23S-rRNA-cytidine-1920 + S-Adenosyl-L-methionine → 23S-rRNA-2-O-methylcytidine1920 + S-adenosyl-L-homocysteine + H+ | system | 2.1.1.226 | WP_012420857.1 | -
N-acetyl-DL-methionine transport | ATP + H2O → ADP + H+ + phosphate | system | - | WP_012419219.1 | -
Fe2+ transporter | → | several | - | WP_012420129.1 or WP_012420520.1 or WP_052294411.1 | -
norfloxacin:Na+ antiport | ⇌ | several | - | WP_157738290.1 | -
glyoxal reductase | glyoxal + NADH-P-OR-NOP + H+ → glycolaldehyde + NAD(P)+ | system | 1.1.1.91 | WP_012420832.1 | -
Zn2+:H+ antiporter | ⇌ | several | - | WP_012419762.1 | -
ethidium efflux pump | → | several | - | WP_012419167.1 or WP_012419277.1 or WP_012419937.1 or WP_012419938.1 or WP_012421053.1 or WP_012421054.1 or WP_012421066.1 or WP_052294409.1 | -
fucose:H+ symporter | ⇌ | several | - | WP_012420865.1 | -
L-cystine ABC transporter | ATP + H2O → ADP + H+ + phosphate | system | - | WP_012420238.1 | -
transport of L-aspartate;L-aspartate:H+ symporter;aspartate transport | ⇌ | several | - | WP_012419888.1 | -
transport of ferric enterobactin | ATP + H2O → ADP + H+ + phosphate | system | - | WP_012420010.1 | -
decanoate efflux pump | → | several | - | WP_012419167.1 or WP_012419277.1 or WP_012419937.1 or WP_012419938.1 or WP_012421054.1 or WP_052294409.1 | -
(2S)-2-isopropylmalate hydro-lyase (2-isopropylmaleate-forming);AT2G43090.1 | (2R,3S)-3-isopropylmalate ⇌ (2S)-2-isopropylmalate | system | 4.2.1.33 | leuC or GOZ73_RS05175 | -
Zn2+ transporter | → | several | - | WP_012420520.1 | -
Mg2+ transporter | → | several | - | WP_012420244.1 | -
dihydroorotate dehydrogenase (MQ) | (S)-dihydroorotate + Menaquinones → MQH2 + orotate | system | 1.3.5.2 | WP_012419429.1 | -
taurine ABC transporter | ATP + H2O → ADP + H+ + phosphate | system | - | WP_012419461.1 or WP_102740560.1 | -
ferric coprogen ABC transporter | ATP + H2O → ADP + H+ + phosphate | system | - | GOZ73_RS10620 | -
Fe2+:H+ antiporter | ⇌ | several | - | WP_012419762.1 | -
export of Cu+ | → | several | - | GOZ73_RS00605 or WP_012420100.1 or WP_012421067.1 | -
Cu+ exporting P-type ATPase | ATP + H2O → ADP + H+ + phosphate | system | - | WP_012420124.1 or WP_012420870.1 or WP_081429117.1 | -
methionine transport | ATP + H2O → ADP + H+ + phosphate | system | - | WP_012419219.1 | -
cefoperazone ABC exporter | ATP + H2O → ADP + H+ + phosphate | system | 7.6.2.2 | GOZ73_RS00010 or WP_012420418.1 or WP_012420419.1 or WP_012420420.1 | -
fumarate transporter;transport of fumarate | ⇌ | several | - | WP_012419888.1 | -
L-methionine S-oxide transport | ATP + H2O → ADP + H+ + phosphate | system | - | WP_012419219.1 | -
tetraphenylphosphonium:Na+ antiport | ⇌ | several | - | WP_157738290.1 | -
D-cystine ABC transporter | ATP + H2O → ADP + H+ + phosphate | system | - | WP_012420238.1 | -
homocystine ABC transporter | ATP + H2O → ADP + H+ + phosphate | system | - | WP_012420238.1 | -
djenkolate ABC transporter | ATP + H2O → ADP + H+ + phosphate | system | - | WP_012420238.1 | -
Zn2+-exporting ATPase | ATP + H2O → ADP + H+ + phosphate | system | - | WP_012420136.1 | -
gentamicin efflux pump | → | several | - | WP_012419277.1 or WP_012419278.1 or WP_012419937.1 or WP_052294409.1 | -
Cu2+ transporter | → | several | - | WP_012420520.1 | -
4-phospho-D-tetronate 3-dehydrogenase | 4-phospho-D-threonate + NAD+ → CO2 + glycerone phosphate + NADH | system | 1.1.1.408 | pdxA | -
transport of ferric dicitrate | ATP + H2O → ADP + H+ + phosphate | system | - | WP_123038810.1 | -
enterobactin efflux pump | → | several | - | WP_012419167.1 or WP_012419277.1 or WP_012419937.1 or WP_012419938.1 or WP_012421054.1 or WP_052294409.1 | -
L-glutamate:4-aminobutyrate antiporter | ⇌ | several | - | WP_042447403.1 | -
Co2+ transporter | → | several | - | WP_012420244.1 or WP_012420520.1 | -
acriflavine efflux pump;acriflavin efflux pump | → | several | - | WP_012419167.1 or WP_012419277.1 or WP_012419937.1 or WP_012419938.1 or WP_012421054.1 or WP_051729712.1 or WP_052294409.1 | -
ferrichrome ABC transporter | ATP + H2O → ADP + H+ + phosphate | system | - | GOZ73_RS10620 | -
transport of D-galactose | ⇌ | several | - | WP_094137958.1 | -
non-heme bacterial ferritin | 4 Fe2+ + oxygen + 6 H2O → 4 [FeO(OH)] monomer + 8 H+ | system | 1.16.3.2 | WP_022198847.1 | -
calmodulin-stimulated calcium-ATPase;plastid envelope ATPase;calcium-transporting ATPase;plasma membrane calcium-transporting ATPase;plasma membrane Ca2+-ATPase | ATP + H2O → ADP + H+ + phosphate | system | - | WP_012419276.1 | -
autoinducer 2 exporter | ⇌ | several | - | GOZ73_RS04935 | -
beta-isopropylmalate dehydrogenase;3-isopropylmalate dehydrogenase (decarboxylating) | (2R,3S)-3-isopropylmalate + NAD+ → 4-methyl-2-oxopentanoate + CO2 + NADH | system | 1.1.1.85 | WP_012419834.1 | -
Mn2+ transporter | → | several | - | WP_012420520.1 | -
biotin transporter | → | several | - | WP_143245829.1 | 17301237
deoxycholate:Na+ antiport | ⇌ | several | - | WP_157738290.1 | -
diaminopimelate ABC transporter | ATP + H2O → ADP + H+ + phosphate | system | - | WP_012420238.1 | -
methionine transport | ATP + H2O → ADP + H+ + phosphate | system | - | WP_012419219.1 | -
pyridinium-3,5-biscarboxylic acid mononucleotide sulfurtransferase | ATP + pyridin-1-ium-3,5-dicarboxylate mononucleotide + -Cys- → AMP + a [LarE]-dehydroalanine + pyridin-1-ium-3-carboxylate-5-thiocarboxylate mononucleotide + diphosphate | system | 4.4.1.37 | WP_012420630.1 | -
pyridinium-3-carboxylate-5-thiocarboxylate mononucleotide sulfurtransferase | ATP + pyridin-1-ium-3-carboxylate-5-thiocarboxylate mononucleotide + -Cys- → AMP + a [LarE]-dehydroalanine + pyridin-1-ium-3,5-bisthiocarboxylate mononucleotide + diphosphate | system | 4.4.1.37 | WP_012420630.1 | -
transport of L-glutamine | ATP + H2O → ADP + H+ + phosphate | system | 7.4.2.1 | WP_012420482.1 or WP_012420483.1 | -
K+ transporting ATPase | ATP + H2O → ADP + H+ + phosphate | system | - | WP_012419878.1 or WP_012419880.1 or WP_012420192.1 or WP_022196803.1 or WP_042448790.1 | -
Ni2+ transporter | → | several | - | WP_012420244.1 | -
chenodeoxycholate efflux pump | → | several | - | WP_012419167.1 or WP_012419277.1 or WP_012419937.1 or WP_012419938.1 or WP_012421054.1 or WP_052294409.1 | -
lactulose galactohydrolase | lactulose + H2O → D-Fructose + beta-D-galactopyranose | system | - | WP_012419872.1 or WP_012420699.1 | -
tryptophan synthase | (1S,2R)-1-C-(indol-3-yl)glycerol 3-phosphate + L-serine → D-glyceraldehyde 3-phosphate + L-tryptophan + H2O | system | 4.2.1.20 | WP_012420571.1 or trpB | -
alpha1,2-colitosyltransferase | Lacto-N-biose + GDP-beta-colitose → alpha-colitosyl-(1rarr2)-beta-D-galactosyl-(1rarr3)-N-acetyl-D-glucosamine + GDP + H+ | system | 2.4.1.341 | WP_012419989.1 | -
alpha1,2-colitosyltransferase | beta-D-galactosyl-[1rarr3]-N-acetyl-beta-D-glucosaminyl-[1rarr3]-alpha-D-galactosyl-[1rarr3]-N-acetyl-D-galactosamine + GDP-beta-colitose → alpha-L-colitosyl-[1rarr2]-beta-D-galactosyl-[1rarr3]-N-acetyl-beta-D-glucosaminyl-[1rarr3]-alpha-D-galactosyl-[1rarr3]-N-acetyl-D-galactosamine + GDP + H+ | system | 2.4.1.341 | WP_012419989.1 | -
NADPH-dependent trans-2-enoyl-CoA reductase;2-enoyl thioester reductase | NADPH + H+ + trans-2,3-dehydroacyl-CoA → NADP+ + Saturated-Fatty-Acyl-CoA | system | 1.3.1.38 | WP_012420230.1 | -
H+-exporting diphosphatase;vacuolar H+-PPase | diphosphate + H2O → H+ + 2 phosphate | system | 7.1.3.1 | WP_042449078.1 | -
transport of lipopolysaccharide | ATP + H2O → ADP + H+ + phosphate | system | - | WP_012419731.1 | -
peptidyl-prolyl cis-trans isomerase;Peptidyl-prolyl cis-trans isomerase B | Peptidylproline (omega=180) ⇌ Peptidylproline (omega=0) | system | 5.2.1.8 | WP_012419996.1 or WP_012420067.1 or WP_012420093.1 | -
7,8-dihydrobiopterin:NADP+ oxidoreductase | L-erythro-7,8-dihydrobiopterin + NADP+ ⇌ sepiapterin + NADPH + H+ | system | 1.1.1.153 | WP_081429264.1 | -
selenocysteine lyase | A(H2) + L-selenocysteine → an oxidized electron carrier + L-alanine + 2 H+ + selenide | system | 4.4.1.16 | WP_012419252.1 | -
ribonucleoside-diphosphate kinase;nucleoside diphosphate kinase | ATP + Nucleoside-Diphosphates → ADP + Nucleoside-Triphosphates | system | 2.7.4.6 | GOZ73_RS08885 | -
nucleoside triphosphate pyrophosphohydrolase | Nucleoside-Triphosphates + H2O → Nucleoside-Monophosphates + diphosphate + H+ | system | 3.6.1.9 | WP_012419623.1 | -
hydrogen:oxygen oxidoreductase | 2 H2 + oxygen → 2 H2O | system | 1.12.99.6 | WP_012421152.1 | -
protein methylthiotransferase | A(H2) + Asp(-) + 2 S-Adenosyl-L-methionine + S-sulfanyl-[sulfur acceptor] → S-adenosyl-L-homocysteine + an oxidized electron carrier + 5'-deoxyadenosine + L-methionine + 2 H+ + 3-(methylsulfanyl)-L-aspartate residue + Unsulfurated-Sulfur-Acceptors | system | 2.8.4.4 | WP_012420658.1 | -
cysteine desulfurtrase;cysteine desulfurase;L-cysteine desulfurase | L-cysteine + Unsulfurated-Sulfur-Acceptors → L-alanine + S-sulfanyl-[sulfur acceptor] | system | 2.8.1.7 | WP_012419252.1 | -
isopentenyl-adenosine tRNA methylthiolase | 2-methylthio-N-dimethylallyladenosine37 in tRNA + A(H2) + 2 S-Adenosyl-L-methionine + S-sulfanyl-[sulfur acceptor] → S-adenosyl-L-homocysteine + an oxidized electron carrier + 5'-deoxyadenosine + 2-methylsulfanyl-N6-dimethylallyladenosine37 in tRNA + L-methionine + 2 H+ + Unsulfurated-Sulfur-Acceptors | system | 2.8.4.3 | WP_012419897.1 | -
protein-methionine-S-oxide reductase | Ox-Thioredoxin + Protein-L-methionine + H2O ⇌ (2S)-2-amino-4-[(R)-methylsulfinyl]butanoic acid residue + Red-Thioredoxin | system | 1.8.4.12 | WP_012420368.1 or WP_099421497.1 | -
methionine sulfoxide reductase;methionine-(R)-sulfoxide reductase | L-methionine-(R)-S-oxide + Red-Thioredoxin → L-methionine + Ox-Thioredoxin + H2O | system | 1.8.4.14 | WP_012420368.1 or WP_099421497.1 | -
dihydroorotate dehydrogenase | (S)-dihydroorotate + UQ → orotate + UQH2 | system | 1.3.5.2 | WP_012419429.1 | -
ubiquinol:hydrogen peroxide oxidoreductase | hydrogen peroxide + UQH2 → UQ + 2 H2O | system | - | WP_012420727.1 | -